One subsystem of AGORA2 Escherichia coli 97 0259, a genome-scale metabolic model of Escherichia coli 97 0259, version 2.01: 8 reactions and 11 genes.

- 2-Dehydro-3-deoxy-L-pentonate => 2,5-Dioxopentanoate + H2O in the cytosol. 2-Dehydro-3-deoxy-L-arabinonate hydro-lyase (EC 4.2.1.43), encoded by WP_000335121.1 or EC990741_RS19390 or EC990741_RS19295 or WP_000048190.1.
- L-ascorbate-6-phosphate + H2O => 3-keto-L-gulonate-6-phosphate + H+ in the cytosol. L-ascorbate 6-phosphate lactonase (EC 3.1.1.-), encoded by EC990741_RS11470.
- D-Galactarate => 5-Dehydro-4-deoxy-D-glucarate + H2O in the cytosol. galactarate dehydratase (EC 4.2.1.42), encoded by EC990741_RS15720.
- 5-Dehydro-4-deoxy-D-glucarate => 2-Hydroxy-3-oxopropanoate + Pyruvate in the cytosol. 5-dehydro-4-deoxyglucarate aldolase (EC 4.1.2.20), encoded by EC990741_RS15710.
- 2-Hydroxy-3-oxopropanoate + Pyruvate <=> 2-Dehydro-3-deoxy-D-glucarate in the cytosol. 2-dehydro-3-deoxyglucarate aldolase (EC 4.1.2.20), encoded by EC990741_RS15710.
- D-glucarate(2-) => 5-Dehydro-4-deoxy-D-glucarate + H2O in the cytosol. glucarate dehydratase (EC 4.2.1.40), encoded by EC990741_RS09800 or WP_000211752.1 or WP_000098243.1.
- D-glucarate(2-) => 2-Dehydro-3-deoxy-D-glucarate + H2O in the cytosol. D-glucarate hydro-lyase (EC 4.2.1.40), encoded by WP_000098243.1 or WP_000211752.1 or EC990741_RS09800.
- L-gulono-1,4-lactone + H2O <=> L-gulonate + H+ in the cytosol. L-Gulono-1,4-lactone lactonohydrolase, encoded by WP_000635545.1.

Genes: WP_000335121.1, EC990741_RS19390, EC990741_RS19295, WP_000048190.1, EC990741_RS15710, EC990741_RS11470, EC990741_RS15720, EC990741_RS09800, WP_000211752.1, WP_000098243.1, WP_000635545.1

Subsystem: Ascorbate and aldarate metabolism